Glyoxylate and dicarboxylate metabolism in Gardnerella vaginalis JCP8108
Subsystem of 1261066.4 (emmamglass/bacterialvaginosis_interactions), a genome-scale metabolic model of Gardnerella vaginalis JCP8108. It holds 3 reactions and 4 genes.
The model file names no subsystems; reactions are grouped by the subsystem or pathway that their identifiers have in BiGG, VMH, KEGG or MetaCyc, so a group may be only a fragment of its pathway.
Gene identifiers with a prefix, such as gvh:HMPREF9231_0751, appear to be sequence matches in KEGG and can belong to other species.

1. Phosphoglycolate Phosphatase, Glyoxysomal (rxn35247_c), EC 3.1.3.18
   2-Phosphoglycolate + H2O -> Glycolate + Phosphate  (cytosol)
   Genes: gvh:HMPREF9231_0751 or cgy:CGLY_10085

2. Formyltetrahydrofolate Hydrolase (rxn32194_c), EC 3.5.1.10
   H2O + 10-Formyltetrahydrofolate <-> Formate + H+ + Tetrahydrofolate  (cytosol)
   Genes: hae:halTADL_3051

3. 1,2-Ethanediol:Nad+ Oxidoreductase (rxn01305_c), EC 1.1.1.77
   1,2-Ethanediol + NAD <-> Glycolaldehyde + NADH + H+  (cytosol)
   Genes: gvh:HMPREF9231_0868